One subsystem of Achromobacter xylosoxidans EHB_G1408 (cristalzucsd/Achromobacter_xylosoxidans), a genome-scale metabolic model of Achromobacter xylosoxidans: 32 reactions and 25 genes.
The model file names no subsystems; reactions are grouped by the subsystem or pathway that their identifiers have in BiGG, VMH, KEGG or MetaCyc, so a group may be only a fragment of its pathway.

- H2O + Two disacharide linked murein units, pentapeptide crosslinked tetrapeptide (A2pm->D-ala) (middle of chain) → Two linked disacharide pentapeptide and tetrapeptide murein units (uncrosslinked, middle of chain) in the periplasm. Murein D,D-endopeptidase (murein5px4p) (periplasm), encoded by fig|222.367.peg.2256 or fig|222.367.peg.2494 or fig|222.367.peg.4012 or fig|222.367.peg.773.
- H2O + Three disacharide linked murein units (tetrapeptide crosslinked tetrapeptide (A2pm->D-ala) & tetrapeptide corsslinked tetrapeptide (A2pm->D-ala)) (middle of chain) → Three disacharide linked murein units (tetrapeptide crosslinked tetrapeptide (A2pm->D-ala), one uncrosslinked tetrapaptide) (middle of chain) in the periplasm. Murein D,D-endopeptidase (murein4px4px4p) (periplasm), encoded by fig|222.367.peg.2256 or fig|222.367.peg.2494 or fig|222.367.peg.4012 or fig|222.367.peg.773.
- Three disacharide linked murein units (tetrapeptide crosslinked tetrapeptide (A2pm->D-ala), one uncrosslinked tetrapaptide) (middle of chain) → N-Acetyl-D-glucosamine(anhydrous)N-Acetylmuramyl-tetrapeptide + Two disacharide linked murein units, tetrapeptide corsslinked tetrapeptide (A2pm->D-ala) (middle of chain) in the periplasm. Murein lytic transglycosylase (murein4px4p4p) (periplasm), encoded by fig|222.367.peg.5122 or fig|222.367.peg.4821 or fig|222.367.peg.1764 or fig|222.367.peg.5707.
- H+ [periplasm] + N-Acetyl-D-glucosamine(anhydrous)N-Acetylmuramyl-tetrapeptide [periplasm] → H+ [cytoplasm] + N-Acetyl-D-glucosamine(anhydrous)N-Acetylmuramyl-tetrapeptide [cytoplasm]. GlcNAc-anhMurNAc tetrapeptide transport in via proton symport (periplasm), encoded by fig|222.367.peg.5292.
- N-Acetyl-D-glucosamine(anhydrous)N-Acetylmuramyl-tetrapeptide + H2O → N-Acetyl-D-glucosamine(anhydrous)N-Acetylmuramyl-tripeptide + D-Alanine in the cytoplasm. N-Acetyl-D-glucosamine(anhydrous)N-Acetylmuramyl-tetrapeptide L,D-carboxypeptidase, encoded by fig|222.367.peg.2329.
- N-Acetyl-D-glucosamine(anhydrous)N-Acetylmuramyl-tripeptide + H2O → 1,6-anhydrous-N-Acetylmuramyl-tripeptide + N-Acetyl-D-glucosamine in the cytoplasm. N-Acetyl-D-glucosamine(anhydrous)N-Acetylmuramyl-tripeptide beta -1,4-N-acetylglucosaminidase, encoded by fig|222.367.peg.3023.
- 1,6-anhydrous-N-Acetylmuramyl-tripeptide + H2O → 1,6-anhydrous-N-Acetylmuramate + L-alanine-D-glutamate-meso-2,6-diaminoheptanedioate in the cytoplasm. Anhydrous-N-Acetylmuramyl-tripeptide amidase, encoded by fig|222.367.peg.1477.
- H2O + L-alanine-D-glutamate-meso-2,6-diaminoheptanedioate → Meso-2,6-Diaminoheptanedioate + L-alanine-D-glutamate in the cytoplasm. L-alanyl-gamma-D-glutamyl-meso-diaminopimelate hydrolase, encoded by fig|222.367.peg.5803.
- UDP-N-acetylmuramate + ATP + L-alanine-D-glutamate-meso-2,6-diaminoheptanedioate → H+ + ADP + Phosphate + UDP-N-acetylmuramoyl-L-alanyl-D-gamma-glutamyl-meso-2,6-diaminopimelate in the cytoplasm. UDP-N-acetylmuramate:L-alanyl-gamma-D-glutamyl-meso-diaminopimelate ligase, encoded by fig|222.367.peg.4148.
- ATP + H2O + 1,6-anhydrous-N-Acetylmuramate → H+ + N-acetylmuramate 6-phosphate + ADP in the cytoplasm. 1,6-anhydrous-N-Acetylmuramate kinase, encoded by fig|222.367.peg.4193.
- N-Acetyl-D-glucosamine(anhydrous)N-Acetylmuramyl-tripeptide + H2O → N-Acetyl-D-glucosamine(anhydrous)N-Acetylmuramic acid + L-alanine-D-glutamate-meso-2,6-diaminoheptanedioate in the cytoplasm. N-Acetyl-D-glucosamine(anhydrous)N-Acetylmuramyl-tripeptide amidase, encoded by fig|222.367.peg.1477.
- N-Acetyl-D-glucosamine(anhydrous)N-Acetylmuramic acid + H2O → N-Acetyl-D-glucosamine + 1,6-anhydrous-N-Acetylmuramate in the cytoplasm. N-Acetyl-D-glucosamine(anhydrous)N-Acetylmuramyl beta -1,4-N-acetylglucosaminidase, encoded by fig|222.367.peg.3023.
- N-Acetyl-D-glucosamine(anhydrous)N-Acetylmuramyl-tetrapeptide + H2O → N-Acetyl-D-glucosamine + 1,6-anhydrous-N-Acetylmuramyl-tetrapeptide in the cytoplasm. N-Acetyl-D-glucosamine(anhydrous)N-Acetylmuramyl-tetrapeptide beta -1,4-N-acetylglucosaminidase, encoded by fig|222.367.peg.3023.
- 1,6-anhydrous-N-Acetylmuramyl-tetrapeptide + H2O → 1,6-anhydrous-N-Acetylmuramyl-tripeptide + D-Alanine in the cytoplasm. Anhydrous-N-Acetylmuramyl-tetrapeptide L,D-carboxypeptidase, encoded by fig|222.367.peg.2329.
- 1,6-anhydrous-N-Acetylmuramyl-tetrapeptide + H2O → L-alanine-D-glutamate-meso-2,6-diaminoheptanedioate-D-alanine + 1,6-anhydrous-N-Acetylmuramate in the cytoplasm. Anhydrous-N-Acetylmuramyl-tetrapeptide amidase, encoded by fig|222.367.peg.1477.
- L-alanine-D-glutamate-meso-2,6-diaminoheptanedioate-D-alanine + H2O → D-Alanine + L-alanine-D-glutamate-meso-2,6-diaminoheptanedioate in the cytoplasm. Tetrapeptide L,D-carboxypeptidase, encoded by fig|222.367.peg.2329.
- UDP-N-acetylmuramate + ATP + L-alanine-D-glutamate-meso-2,6-diaminoheptanedioate-D-alanine → H+ + ADP + Phosphate + UDP-N-acetylmuramoyl-L-alanyl-D-gamma-glutamyl-meso-2,6-diaminopimelate-D-alanine in the cytoplasm. UDP-N-acetylmuramate:L-alanyl-gamma-D-glutamyl-meso-diaminopimelate-D-alanine ligase, encoded by fig|222.367.peg.4148.
- UDP-N-acetylmuramoyl-L-alanyl-D-gamma-glutamyl-meso-2,6-diaminopimelate-D-alanine + H2O → UDP-N-acetylmuramoyl-L-alanyl-D-gamma-glutamyl-meso-2,6-diaminopimelate + D-Alanine in the cytoplasm. UDP-N-acetylmuramoyl-L-alanyl-D-gamma-glutamyl-meso-2,6-diaminopimelate-D-alanine L,D-carboxypeptidase, encoded by fig|222.367.peg.2329.
- N-Acetyl-D-glucosamine(anhydrous)N-Acetylmuramyl-tetrapeptide + H2O → L-alanine-D-glutamate-meso-2,6-diaminoheptanedioate-D-alanine + N-Acetyl-D-glucosamine(anhydrous)N-Acetylmuramic acid in the cytoplasm. N-Acetyl-D-glucosamine(anhydrous)N-Acetylmuramyl-tetrapeptide amidase, encoded by fig|222.367.peg.1477.
- H2O + N-Acetyl-D-glucosamine(anhydrous)N-Acetylmuramyl-tetrapeptide → L-alanine-D-glutamate-meso-2,6-diaminoheptanedioate-D-alanine + N-Acetyl-D-glucosamine(anhydrous)N-Acetylmuramic acid in the periplasm. N-Acetyl-D-glucosamine(anhydrous)N-Acetylmuramyl-tetrapeptide amidase (periplasm), encoded by fig|222.367.peg.3585 or fig|222.367.peg.2732 or fig|222.367.peg.1098.
- H2O + L-alanine-D-glutamate-meso-2,6-diaminoheptanedioate-D-alanine → L-alanine-D-glutamate-meso-2,6-diaminoheptanedioate + D-Alanine in the periplasm. Tetrapeptide L,D-carboxypeptidase (periplasm), encoded by fig|222.367.peg.4012.
- L-alanine-D-glutamate-meso-2,6-diaminoheptanedioate [periplasm] + ATP [cytoplasm] + H2O [cytoplasm] → H+ [cytoplasm] + ADP [cytoplasm] + Phosphate [cytoplasm] + L-alanine-D-glutamate-meso-2,6-diaminoheptanedioate [cytoplasm]. Tripeptide (LalaDgluMdap) transport via ABC system (periplasm), encoded by (fig|222.367.peg.4941 and fig|222.367.peg.4942) or fig|222.367.peg.2955 or (fig|222.367.peg.4943 and fig|222.367.peg.3221 and fig|222.367.peg.3393).
- H+ [periplasm] + N-Acetyl-D-glucosamine(anhydrous)N-Acetylmuramic acid [periplasm] → H+ [cytoplasm] + N-Acetyl-D-glucosamine(anhydrous)N-Acetylmuramic acid [cytoplasm]. GlcNAc-anhMurNAc transport in via proton symport (periplasm), encoded by fig|222.367.peg.5292.
- H2O + N-Acetyl-D-glucosamine(anhydrous)N-Acetylmuramyl-tetrapeptide → N-Acetyl-D-glucosamine(anhydrous)N-Acetylmuramyl-tripeptide + D-Alanine in the periplasm. N-Acetyl-D-glucosamine(anhydrous)N-Acetylmuramyl-tetrapeptide L,D-carboxypeptidase (periplasmic), encoded by fig|222.367.peg.4012.
- H+ [periplasm] + N-Acetyl-D-glucosamine(anhydrous)N-Acetylmuramyl-tripeptide [periplasm] → H+ [cytoplasm] + N-Acetyl-D-glucosamine(anhydrous)N-Acetylmuramyl-tripeptide [cytoplasm]. GlcNAc-anhMurNAc tripeptide transport in via proton symport (periplasm), encoded by fig|222.367.peg.5292.
- H2O + N-Acetyl-D-glucosamine(anhydrous)N-Acetylmuramyl-tripeptide → L-alanine-D-glutamate-meso-2,6-diaminoheptanedioate + N-Acetyl-D-glucosamine(anhydrous)N-Acetylmuramic acid in the periplasm. N-Acetyl-D-glucosamine(anhydrous)N-Acetylmuramyl-tripeptide amidase (periplasm), encoded by fig|222.367.peg.3585 or fig|222.367.peg.2732 or fig|222.367.peg.1098.
- H2O + Two disacharide linked murein units, tetrapeptide corsslinked tetrapeptide (A2pm->D-ala) (middle of chain) → Two linked disacharide tetrapeptide murein units (uncrosslinked, middle of chain) in the periplasm. Murein D,D-endopeptidase (murein4px4p) (periplasm), encoded by fig|222.367.peg.4012 or fig|222.367.peg.2256 or fig|222.367.peg.2494 or fig|222.367.peg.4194.
- Two linked disacharide tetrapeptide murein units (uncrosslinked, middle of chain) → 2 N-Acetyl-D-glucosamine(anhydrous)N-Acetylmuramyl-tetrapeptide in the periplasm. Murein lytic transglycosylase (murein4p4p) (periplasm), encoded by fig|222.367.peg.5122 or fig|222.367.peg.4821 or fig|222.367.peg.1764 or fig|222.367.peg.5707.
- Two disacharide linked murein units, tripeptide crosslinked tetrapeptide (A2pm->D-ala) (middle of chain) + H2O → Two linked disacharide tetrapeptide and tripeptide murein units (uncrosslinked, middle of chain) in the periplasm. Murein D,D-endopeptidase (murein3px4p) (periplasm), encoded by fig|222.367.peg.4012 or fig|222.367.peg.2256 or fig|222.367.peg.2494 or fig|222.367.peg.4194.
- Two linked disacharide tetrapeptide and tripeptide murein units (uncrosslinked, middle of chain) → N-Acetyl-D-glucosamine(anhydrous)N-Acetylmuramyl-tetrapeptide + N-Acetyl-D-glucosamine(anhydrous)N-Acetylmuramyl-tripeptide in the periplasm. Murein lytic transglycosylase (murein4p3p) (periplasm), encoded by fig|222.367.peg.5122 or fig|222.367.peg.4821 or fig|222.367.peg.1764 or fig|222.367.peg.5707.
- H2O + Two disacharide linked murein units, tripeptide crosslinked tripeptide (A2pm->A2pm) (middle of chain) → Two linked disacharide tripeptide murein units (uncrosslinked, middle of chain) in the periplasm. Murein L,D-endopeptidase (murein3px3p) (periplasm), encoded by fig|222.367.peg.2256 or fig|222.367.peg.4012.
- Two linked disacharide tripeptide murein units (uncrosslinked, middle of chain) → 2 N-Acetyl-D-glucosamine(anhydrous)N-Acetylmuramyl-tripeptide in the periplasm. Murein lytic transglycosylase (murein3p3p) (periplasm), encoded by fig|222.367.peg.5122 or fig|222.367.peg.4821 or fig|222.367.peg.1764 or fig|222.367.peg.5707.

Subsystem: Murein Recycling